423212.4 (emmamglass/PATHGENN): Lipopolysaccharide biosynthesis
Organism: Legionella pneumophila 2300/99 Alcoy
16 reactions and 22 genes.
The model file names no subsystems; reactions are grouped by the subsystem or pathway that their identifiers have in BiGG, VMH, KEGG or MetaCyc, so a group may be only a fragment of its pathway.
The model names genes by KEGG entries, such as lpc:LPC_0973. These are probably homologs, not this organism's own genes.

reaction | equation | compartment | EC | gene rule | PMID
rxn20046_c: Udp-2,3-Diacylglucosamine Pyrophosphatase | H2O + UDP-2,3-bis(3-hydroxytetradecanoyl)glucosamine → UMP + 2 H+ + Lipid X | cytosol | 3.6.1.54 | lpc:LPC_0973 | -
rxn03159_c: Udp-2,3-Bis(3-Hydroxytetradecanoyl)Glucosamine:2,3-Bis-(3-Hydroxytetradecanoyl)-Alpha-D-Glucosaminyl-1-Phosphate 2,3-Bis(3-Hydroxytetradecanoyl)-Glucosaminyltransferase | UDP-2,3-bis(3-hydroxytetradecanoyl)glucosamine + Lipid X ⇌ Lipid A disaccharide + UDP | cytosol | 2.4.1.182 | lpa:lpa_04311 or lpa:lpa_02021 | -
rxn27286_c: Lipid-A 4'-Kinase | ATP + Lipid A disaccharide ⇌ ADP + H+ + Lipid IV(A) | cytosol | 2.7.1.130 | lpn:lpg1818 or nco:AAW31_10885 | -
rxn03182_c: Cmp-3-Deoxy-D-Manno-Oct-2-Ulosonate:Lipid Iva 3-Deoxy-D-Manno-Oct-2-Ulosonate Transferase | CMP-KDO + Lipid IV(A) ⇌ KDO-lipid IV(A) + CMP + H+ | cytosol | 2.4.99.12 | lpc:LPC_1808 or hhl:Halha_2401 | -
rxn03439_c: Cmp-3-Deoxy-D-Manno-Oct-2-Ulosonate:(Kdo)-Lipid Iva 3-Deoxy-D-Manno-Oct-2-Ulosonate Transferase | CMP-KDO + KDO-lipid IV(A) ⇌ kdo2-lipid iva + CMP + H+ | cytosol | 2.4.99.13 | lpc:LPC_1808 or hhl:Halha_2401 | -
rxn20026_c: LAUROYLACYLTRAN-RXN | kdo2-lipid iva + Dodecanoyl-ACP ⇌ Lauroyl-KDO2-lipid IV(A) + ACP | cytosol | 2.3.1.-, 2.3.1.241 | lpa:lpa_04304 or lpn:lpg0363 or lpa:lpa_04305 | -
rxn06723_c: (3R)-3-Hydroxymyristoyl-[Acyl-Carrier Protein]:Udp-3-O-[(3R)-3-Hydroxymyristoyl]-Alpha-D-Glucosamine N-Acetyltransferase | UDP-2,3-bis(3-hydroxytetradecanoyl)glucosamine + ACP ⇌ UDP-3-O-(beta-hydroxymyristoyl)-D-glucosamine + HMA | cytosol | 2.3.1.191 | lpa:lpa_00149 or lpc:LPC_2837 or lpa:lpa_04309 or lgt:E4T54_06310 | -
rxn31098_c: LpxC deacetylase | H2O + UDP-3-O-(beta-hydroxymyristoyl)-N-acetylglucosamine ⇌ Acetate + UDP-3-O-(beta-hydroxymyristoyl)-D-glucosamine | cytosol | 3.5.1.108 | lpn:lpg2608 | -
rxn06729_c: (R)-3-Hydroxytetradecanoly-[Acyl-Carrier-Protein]:Udp-N-Acetyl-Glucosamine 3-O-(3-Hydroxytetradecanoyl)Transferase | UDP-N-acetylglucosamine + H+ + HMA ⇌ UDP-3-O-(beta-hydroxymyristoyl)-N-acetylglucosamine + ACP | cytosol | 2.3.1.129 | lpa:lpa_04308 or lpo:LPO_0581 | -
rxn16613_c: D-Glycero-Alpha-D-Manno-Heptose 1,7-Bisphosphate 7-Phosphohydrolase | (5R)-5-[(1R)-1-hydroxy-2-(phosphonatooxy)ethyl]-1-O-phosphonato-alpha-D-lyxopyranose + H2O ⇌ 1-O-phosphonato-D-glycero-alpha-D-manno-heptopyranose + Phosphate | cytosol | 3.1.3.83 | lph:LPV_2111 | -
rxn03919_c: D-Glycero-Beta-D-Manno-Heptose 1,7-Bisphosphate 7-Phosphohydrolase | D-Glycero-D-manno-heptose1-7-bisphosphate + H2O ⇌ D-Glycero-D-manno-heptose1-phosphate + Phosphate | cytosol | 3.1.3.82 | lph:LPV_2111 | -
rxn13947_c: sedoheptulose 7-phosphate isomerase | Sedoheptulose7-phosphate ⇌ D-Glycero-D-manno-heptose7-phosphate | cytosol | 5.3.1.28 | lph:LPV_3381 | -
rxn16611_c: D-glycero-alpha-D-manno-heptose 7-phosphate aldose-ketose-isomerase | Sedoheptulose7-phosphate ⇌ (5R)-5-[(1R)-1-hydroxy-2-(phosphonatooxy)ethyl]-alpha-D-lyxopyranose | cytosol | 5.3.1.28 | lph:LPV_3381 | -
rxn32365_c: 2-Dehydro-3-deoxy-D-octonate-8-phosphate | H2O + Phosphoenolpyruvate + D-Arabinose5-phosphate → Phosphate + 3-Deoxy-D-manno-octulosonate8-phosphate | cytosol | 2.5.1.55, 4.1.2.16 | lpn:lpg1182 | -
rxn32076_c: 3-Deoxy-Manno-Octulosonate-8-Phosphatase | 3-Deoxy-D-manno-octulosonate8-phosphate + H2O → KDO + Phosphate | cytosol | 3.1.3.45 | lpc:LPC_2456 | -
rxn02405_c: CTP:3-deoxy-D-manno-octulosonate cytidylyltransferase | CTP + KDO → CMP-KDO + PPi + H+ | cytosol | 2.7.7.38 | lph:LPV_2194 | -

Genes: lpa:lpa_04304, lpn:lpg0363, lpa:lpa_04305, lpa:lpa_04311, lpa:lpa_02021, lpc:LPC_0973, lpa:lpa_00149, lpc:LPC_2837, lpa:lpa_04309, lgt:E4T54_06310, lpn:lpg1818, nco:AAW31_10885, lpc:LPC_2456, lph:LPV_2111, lpc:LPC_1808, hhl:Halha_2401, lph:LPV_2194, lph:LPV_3381, lpa:lpa_04308, lpo:LPO_0581, lpn:lpg2608, lpn:lpg1182